Pentose and glucuronate interconversions in Pseudomonas putida S16
Subsystem of Path2Models BMID000000140458, a genome-scale metabolic model of Pseudomonas putida S16. It holds 5 reactions and 9 genes.
The model assigns no subsystems; reactions are grouped by the KEGG pathway of their KEGG reaction, so a group may be only a fragment of its pathway. Arrows are two-way because the pipeline did not curate directions.

1. D-Ribulose-5-phosphate 3-epimerase, EC 5.1.3.1
   D-xylulose 5-phosphate(2-) <-> D-ribulose 5-phosphate(2-)  (intracellular)
   Genes: PPS_0411 or MetaCyc_GH0R_407_MONOMER
   KEGG R01529

2. UTP:alpha-D-glucose-1-phosphate uridylyltransferase, EC 2.7.7.9
   H(+) + diphosphate(3-) + UDP-D-glucose(2-) <-> H(+) + UTP (3-) + alpha-D-glucose 1-phosphate(2-)  (intracellular)
   Genes: PPS_3303 or MetaCyc_GH0R_3261_MONOMER
   KEGG R00289

3. UDP-glucose:NAD+ 6-oxidoreductase, EC 1.1.1.22
   H2O + UDP-D-glucose(2-) + 2 NAD(+) <-> 3 H(+) + 2 NADH(2-) + UDP-alpha-D-glucuronate(3-)  (intracellular)
   Genes: PPS_2990 or MetaCyc_GH0R_2950_MONOMER
   KEGG R00286

4. D-altronate hydro-lyase (2-dehydro-3-deoxy-D-gluconate-forming), EC 4.2.1.7
   H2O + 2-dehydro-3-deoxy-D-gluconate <-> D-altronate  (intracellular)
   Genes: PPS_2501
   KEGG R01540

5. 2,5-dioxopentanoate:NADP+ 5-oxidoreductase, EC 1.2.1.-, 1.2.1.26, 1.2.1.3
   H2O + NADP(+) + 2,5-dioxopentanoate <-> 2 H(+) + 2-oxoglutarate + NADPH  (intracellular)
   Genes: PPS_5110 or MetaCyc_GH0R_3918_MONOMER
   KEGG R00264